One subsystem of 2702.517 (emmamglass/bacterialvaginosis_interactions), a genome-scale metabolic model of Gardnerella vaginalis: 8 reactions and 7 genes.
The model file names no subsystems; reactions are grouped by the subsystem or pathway that their identifiers have in BiGG, VMH, KEGG or MetaCyc, so a group may be only a fragment of its pathway.
Gene identifiers with a prefix, such as gva:HMPREF0424_0805, appear to be sequence matches in KEGG and can belong to other species.

reaction | equation | compartment | EC | gene rule | PMID
CTP:phosphatidate cytidyltransferase | CTP + 1,2-diacyl-sn-glycerol 3-phosphate <=> CDP-diacylglycerol + PPi | cytosol | 2.7.7.41 | gva:HMPREF0424_0805 | -
CDPdiacylglycerol:sn-glycerol-3-phosphate 3-phosphatidyltransferase | Glycerol-3-phosphate + CDP-diacylglycerol <=> Phosphatidylglycerophosphate + CMP + H+ | cytosol | 2.7.8.5 | gva:HMPREF0424_0840 or gva:HMPREF0424_1023 | -
Cdp-Diacylglycerol:Phosphatidylglycerol 3-Phosphatidyltransferase | CDP-diacylglycerol + Phosphatidylglycerol <=> Cardiolipin + CMP + H+ | cytosol | 2.7.8.- | gva:HMPREF0424_0802 | -
cardiolipin synthase | 2 Phosphatidylglycerol <=> Glycerol + Cardiolipin | cytosol | 2.7.8.- | xph:XppCFBP6546_13635 | -
1.1.1.8-RXN | Glycerol-3-phosphate + NAD <=> NADH + H+ + Glycerone-phosphate | cytosol | 1.1.1.8, 1.1.1.94 | gva:HMPREF0424_1234 | -
Glycerol-3-Phosphate Dehydrogenase (Nad(P)+)-(Nadp) | NADP + Glycerol-3-phosphate <=> NADPH + H+ + Glycerone-phosphate | cytosol | 1.1.1.94 | gva:HMPREF0424_1234 | -
Phsophatidyl-L-serine carboxy-lyase | ps_BS + H+ <=> Phosphatidylethanolamine + CO2 | cytosol | 4.1.1.65 | tts:Ththe16_1193 | -
CTP:sn-glycerol-3-phosphate cytidylyltransferase | CTP + Glycerol-3-phosphate <=> CDPglycerol + PPi | cytosol | 2.7.7.39 | - | -

Genes: gva:HMPREF0424_0805, gva:HMPREF0424_1234, gva:HMPREF0424_0840, gva:HMPREF0424_1023, tts:Ththe16_1193, gva:HMPREF0424_0802, xph:XppCFBP6546_13635

Subsystem: Glycerophospholipid metabolism